One subsystem of Sinorhizobium meliloti 1021 SEED model (ModelSEED/ProjectNotebooks), a genome-scale metabolic model of Sinorhizobium meliloti 1021: 3 reactions and 2 genes.

1. MECDPDH
   NADH + H+ + 2-C-methyl-D-erythritol2-4-cyclodiphosphate => H2O + NAD + 1-Hydroxy-2-methyl-2-butenyl 4-diphosphate  (cytosol)
   Genes: peg.4565

2. 1-hydroxy-2-methyl-2-(E)-butenyl 4-diphosphate reductase (ipdp), EC 1.17.1.2
   NADH + H+ + 1-Hydroxy-2-methyl-2-butenyl 4-diphosphate => H2O + NAD + Isopentenyldiphosphate  (cytosol)
   Genes: peg.2206

3. 1-hydroxy-2-methyl-2-(E)-butenyl 4-diphosphate reductase (dmpp), EC 1.17.1.2
   NADH + H+ + 1-Hydroxy-2-methyl-2-butenyl 4-diphosphate => H2O + NAD + DMAPP  (cytosol)
   Genes: peg.2206

Genes: peg.2206, peg.4565

Subsystem: Isoprenoid Biosynthesis